AAA027M14Balanced (celawson87/reverseEcology): Peptidoglycan Biosynthesis|Peptidoglycan Biosynthesis 2
Organism: an organism or community that the file does not name
6 reactions and 4 genes.

1. UDP-N-acetylmuramate:L-alanine ligase (ADP-forming), EC 6.3.2.8
   L-Alanine + ATP + UDP-MurNAc -> H+ + Phosphate + ADP + UDP-N-acetylmuramoyl-L-alanine  (cytoplasm)
   Genes: kb|g.236162.CDS.475

2. UDP-N-acetylmuramoyl-L-alanine:D-glutamate ligase(ADP-forming), EC 6.3.2.9
   ATP + D-Glutamate + UDP-N-acetylmuramoyl-L-alanine -> H+ + Phosphate + ADP + UDP-N-acetylmuramoyl-L-alanyl-D-glutamate  (cytoplasm)
   Genes: kb|g.236162.CDS.478

3. UDPMurAc(oyl-L-Ala-D-gamma-Glu-L-Lys-D-Ala-D-Ala):undecaprenyl-, EC 2.7.8.13
   UDP-N-acetylmuramoyl-L-alanyl-D-glutamyl-6-carboxy-L-lysyl-D-alanyl- D-alanine + Undecaprenylphosphate <-> UMP + Undecaprenyl-diphospho-N-acetylmuramoyl-L-alanyl-D-glutamyl-meso-2-6-diaminopimeloyl-D-alanyl-D-alanine  (cytoplasm)
   Genes: kb|g.236162.CDS.479

4. UDPMurAc(oyl-L-Ala-D-gamma-Glu-L-Lys-D-Ala-D-Ala):undecaprenyl-, EC 2.7.8.13
   Undecaprenylphosphate + UDPMurAc(oyl-L-Ala-D-gamma-Glu-L-Lys-D-Ala-D-Ala) <-> UMP + MurAc(oyl-L-Ala-D-gamma-Glu-L-Lys-D-Ala-D-Ala)-diphospho- undecaprenol  (cytoplasm)
   Genes: kb|g.236162.CDS.479

5. UDP-N-acetylglucosamine-N-acetylmuramyl-(pentapeptide)pyrophosphoryl-undecaprenol N-acetylglucosamine transferase, EC 2.4.1.227
   UDP-N-acetylglucosamine + MurAc(oyl-L-Ala-D-gamma-Glu-L-Lys-D-Ala-D-Ala)-diphospho- undecaprenol <-> UDP + Undecaprenyl-diphospho-N-acetylmuramoyl-(N-acetylglucosamine)-L-alanyl-gamma-D-glutamyl-L-lysyl-D-alanyl-D-alanine  (cytoplasm)
   Genes: kb|g.236162.CDS.476

6. UDP-N-acetylglucosamine-N-acetylmuramyl-(pentapeptide)pyrophosphoryl-undecaprenol N-acetylglucosamine transferase, EC 2.4.1.227
   UDP-N-acetylglucosamine + Undecaprenyl-diphospho-N-acetylmuramoyl-L-alanyl-D-glutamyl-meso-2-6-diaminopimeloyl-D-alanyl-D-alanine <-> Undecaprenyl-diphospho-N-acetylmuramoyl--N-acetylglucosamine-L-ala-D-glu-meso-2-6-diaminopimeloyl-D-ala-D-ala + UDP  (cytoplasm)
   Genes: kb|g.236162.CDS.476